Galactose metabolism in Gardnerella greenwoodii 101
Subsystem of 904144.3 (emmamglass/Gardnerella_Pangenome), a genome-scale metabolic model of Gardnerella greenwoodii 101. It holds 5 reactions and 8 genes.
The model file names no subsystems; reactions are grouped by the subsystem or pathway that their identifiers have in BiGG, VMH, KEGG or MetaCyc, so a group may be only a fragment of its pathway.
Identifiers like gva:HMPREF0424_1332 are KEGG genes, often of other species, which seem to stand in for this genome's matching genes.

reaction | equation | compartment | EC | gene rule | PMID
rxn33488_c: Sucrose Alpha-Glucohydrolase | Sucrose + H2O ⇌ D-Fructose + ALPHA-D-GLUCOSE | cytosol | 3.2.1.10, 3.2.1.20, 3.2.1.26 | gva:HMPREF0424_1332 or gwc:GWCH70_0704 | -
rxn35560_c: Lactose galactohydrolase | beta-Lactose + H2O ⇌ beta D-Galactose + ALPHA-D-GLUCOSE | cytosol | 3.2.1.108 | bbp:BBPR_0482 or bbf:BBB_0459 | -
rxn07043_c: Galactan Galactohydrolase | H2O → beta D-Galactose | cytosol | 3.2.1.145, 3.2.1.23 | arh:AHiyo8_44430 or bbp:BBPR_0482 or bbf:BBB_0459 | -
rxn38829_c: 4-epimerase | UDP-glucose ⇌ UDP-galactose | cytosol | 5.1.3.2 | gva:HMPREF0424_1119 | -
rxn00358_c: UDP-D-galactopyranose furanomutase | UDP-galactose ⇌ UDP-D-galacto-1,4-furanose | cytosol | 5.4.99.9 | lacy:A4V08_23345 or gva:HMPREF0424_1179 | -

Genes: gva:HMPREF0424_1332, gwc:GWCH70_0704, lacy:A4V08_23345, gva:HMPREF0424_1179, arh:AHiyo8_44430, bbp:BBPR_0482, bbf:BBB_0459, gva:HMPREF0424_1119